blankName (saracardoso/Metabolic_Models): Beta oxidation of even-chain fatty acids (mitochondrial)
Organism: Homo sapiens
59 reactions and 13 genes.

1. MAR03107, EC 1.3.8.7, 1.3.8.8, 1.3.8.9, 1.3.99.-
   docosanoyl-CoA + FAD => (2E)-docosenoyl-CoA + FADH2  (mitochondria)
   Genes: ACADVL or ACADL or ACADM or ACAD9

2. MAR03108, EC 4.2.1.17
   (2E)-docosenoyl-CoA + H2O => 3-hydroxydocosanoyl-CoA  (mitochondria)
   Genes: HADHA and EHHADH and ECHS1

3. MAR03109, EC 1.1.1.35, 1.1.1.211
   3-hydroxydocosanoyl-CoA + NAD+ => 3-oxodocosanoyl-CoA + H+ + NADH  (mitochondria)
   Genes: HSD17B10 and HADHA and HADH

4. MAR03110, EC 2.3.1.16, 1.1.1.211
   3-oxodocosanoyl-CoA + CoA => acetyl-CoA + eicosanoyl-CoA  (mitochondria)
   Genes: HADHA and HADHB and ACAA2

5. MAR03111, EC 1.3.8.7, 1.3.8.8, 1.3.8.9, 1.3.99.-
   eicosanoyl-CoA + FAD => (2E)-eicosenoyl-CoA + FADH2  (mitochondria)
   Genes: ACADVL or ACADL or ACADM or ACAD9

6. MAR03112, EC 4.2.1.17
   (2E)-eicosenoyl-CoA + H2O => 3-hydroxyeicosanoyl-CoA  (mitochondria)
   Genes: HADHA and EHHADH and ECHS1

7. MAR03113, EC 1.1.1.35, 1.1.1.211
   3-hydroxyeicosanoyl-CoA + NAD+ => 3-oxoeicosanoyl-CoA + H+ + NADH  (mitochondria)
   Genes: HSD17B10 and HADHA and HADH

8. MAR03114, EC 2.3.1.16, 1.1.1.211
   3-oxoeicosanoyl-CoA + CoA => acetyl-CoA + stearoyl-CoA  (mitochondria)
   Genes: HADHA and HADHB and ACAA2

9. MAR03115, EC 1.3.8.7, 1.3.8.8, 1.3.8.9, 1.3.99.-
   FAD + stearoyl-CoA => (2E)-octadecenoyl-CoA + FADH2  (mitochondria)
   Genes: ACADVL or ACADL or ACADM or ACAD9

10. MAR03116, EC 4.2.1.17
   (2E)-octadecenoyl-CoA + H2O => 3-hydroxyoctadecanoyl-CoA  (mitochondria)
   Genes: HADHA and EHHADH and ECHS1

11. MAR03117, EC 1.1.1.35, 1.1.1.211
   3-hydroxyoctadecanoyl-CoA + NAD+ => 3-oxooctadecanoyl-CoA + H+ + NADH  (mitochondria)
   Genes: HSD17B10 and HADHA and HADH

12. MAR03118, EC 2.3.1.16, 1.1.1.211
   3-oxooctadecanoyl-CoA + CoA => acetyl-CoA + palmitoyl-CoA  (mitochondria)
   Genes: HADHA and HADHB and ACAA2

13. MAR03121, EC 1.3.8.7, 1.3.8.8, 1.3.8.9, 1.3.99.-
   FAD + palmitoyl-CoA => (2E)-hexadecenoyl-CoA + FADH2  (mitochondria)
   Genes: ACADVL or ACADL or ACADM or ACAD9
   Evidence: PMID 13295225, 1540149 Closed in the default model.

14. MAR03122, EC 4.2.1.17
   (2E)-hexadecenoyl-CoA + H2O => (S)-3-hydroxyhexadecanoyl-CoA  (mitochondria)
   Genes: HADHA and EHHADH and ECHS1
   Evidence: PMID 8012501, 8188243, 1550553

15. MAR03123, EC 1.1.1.35, 1.1.1.211
   (S)-3-hydroxyhexadecanoyl-CoA + NAD+ => 3-oxopalmitoyl-CoA + H+ + NADH  (mitochondria)
   Genes: HSD17B10 and HADHA and HADH
   Evidence: PMID 10231530, 10329704, 1550553, 1651711, 7150615, 8188243, 8687463, 9553139

16. MAR03125, EC 2.3.1.16, 1.1.1.211
   3-oxopalmitoyl-CoA + CoA => acetyl-CoA + myristoyl-CoA  (mitochondria)
   Genes: HADHA and HADHB and ACAA2
   Evidence: PMID 10706581, 1121274, 1679347, 3194209, 6378901, 8241273

17. MAR03128, EC 1.3.8.7, 1.3.8.8, 1.3.8.9, 1.3.99.-
   FAD + myristoyl-CoA => (2E)-tetradecenoyl-CoA + FADH2  (mitochondria)
   Genes: ACADVL or ACADL or ACADM or ACAD9
   Evidence: PMID 13295225, 1540149 Closed in the default model.

18. MAR03129, EC 4.2.1.17
   (2E)-tetradecenoyl-CoA + H2O => (S)-3-hydroxytetradecanoyl-CoA  (mitochondria)
   Genes: HADHA and EHHADH and ECHS1
   Evidence: PMID 8012501, 8188243, 1550553

19. MAR03130, EC 1.1.1.35, 1.1.1.211
   (S)-3-hydroxytetradecanoyl-CoA + NAD+ => 3-oxotetradecanoyl-CoA + H+ + NADH  (mitochondria)
   Genes: HSD17B10 and HADHA and HADH
   Evidence: PMID 10231530, 10329704, 1550553, 1651711, 7150615, 8188243, 8687463, 9553139, 1550553

20. MAR03132, EC 2.3.1.16, 1.1.1.211
   3-oxotetradecanoyl-CoA + CoA => acetyl-CoA + lauroyl-CoA  (mitochondria)
   Genes: HADHA and HADHB and ACAA2
   Evidence: PMID 1121274, 1679347, 3194209, 6378901, 8241273, 1550553

21. MAR03135, EC 1.3.8.7, 1.3.8.8, 1.3.8.9, 1.3.99.-
   FAD + lauroyl-CoA => (2E)-dodecenoyl-CoA + FADH2  (mitochondria)
   Genes: ACADVL or ACADL or ACADM or ACAD9
   Evidence: PMID 13295225, 1540149 Closed in the default model.

22. MAR03136, EC 4.2.1.17
   (2E)-dodecenoyl-CoA + H2O => (S)-3-hydroxydodecanoyl-CoA  (mitochondria)
   Genes: HADHA and EHHADH and ECHS1
   Evidence: PMID 8012501, 8188243, 13295248

23. MAR03137, EC 1.1.1.35, 1.1.1.211
   (S)-3-hydroxydodecanoyl-CoA + NAD+ => 3-oxododecanoyl-CoA + H+ + NADH  (mitochondria)
   Genes: HSD17B10 and HADHA and HADH
   Evidence: PMID 10231530, 10329704, 1550553, 1651711, 7150615, 8188243, 8687463, 9553139, 8687463

24. MAR03139, EC 2.3.1.16, 1.1.1.211
   3-oxododecanoyl-CoA + CoA => acetyl-CoA + decanoyl-CoA  (mitochondria)
   Genes: HADHA and HADHB and ACAA2
   Evidence: PMID 1121274, 1679347, 3194209, 6378901, 8241273, 1550553

25. MAR03142, EC 1.3.8.7, 1.3.99.-
   decanoyl-CoA + FAD => (2E)-decenoyl-CoA + FADH2  (mitochondria)
   Genes: ACADM or ACAD9
   Evidence: PMID 13295225, 3597357

26. MAR03143, EC 4.2.1.17
   (2E)-decenoyl-CoA + H2O => (S)-hydroxydecanoyl-CoA  (mitochondria)
   Genes: HADHA and EHHADH and ECHS1
   Evidence: PMID 8012501, 8188243, 13295248

27. MAR03144, EC 1.1.1.35, 1.1.1.211
   (S)-hydroxydecanoyl-CoA + NAD+ => 3-oxodecanoyl-CoA + H+ + NADH  (mitochondria)
   Genes: HSD17B10 and HADHA and HADH
   Evidence: PMID 10231530, 10329704, 1550553, 1651711, 7150615, 8188243, 8687463, 9553139, 8687463

28. MAR03146, EC 2.3.1.16, 1.1.1.211
   3-oxodecanoyl-CoA + CoA => acetyl-CoA + octanoyl-CoA  (mitochondria)
   Genes: HADHA and HADHB and ACAA2
   Evidence: PMID 1121274, 1679347, 3194209, 6378901, 8241273, 1550553

29. MAR03149, EC 1.3.8.7, 1.3.99.-
   FAD + octanoyl-CoA => (2E)-octenoyl-CoA + FADH2  (mitochondria)
   Genes: ACADM or ACAD9
   Evidence: PMID 13295225, 3597357

30. MAR03150, EC 4.2.1.17
   (2E)-octenoyl-CoA + H2O => (S)-hydroxyoctanoyl-CoA  (mitochondria)
   Genes: HADHA and EHHADH and ECHS1
   Evidence: PMID 8012501, 8188243, 13295248

31. MAR03151, EC 1.1.1.35, 1.1.1.211
   (S)-hydroxyoctanoyl-CoA + NAD+ => 3-oxooctanoyl-CoA + H+ + NADH  (mitochondria)
   Genes: HSD17B10 and HADHA and HADH
   Evidence: PMID 10231530, 10329704, 1550553, 1651711, 7150615, 8188243, 8687463, 9553139, 8687463

32. MAR03153, EC 2.3.1.16, 1.1.1.211
   3-oxooctanoyl-CoA + CoA => acetyl-CoA + hexanoyl-CoA  (mitochondria)
   Genes: HADHA and HADHB and ACAA2
   Evidence: PMID 1121274, 1679347, 3194209, 6378901, 8241273, 1550553

33. MAR03156, EC 1.3.8.5
   FAD + hexanoyl-CoA => (2E)-hexenoyl-CoA + FADH2  (mitochondria)
   Genes: ACADSB
   Evidence: PMID 13295225, 3597357 Closed in the default model.

34. MAR03157, EC 4.2.1.17
   (2E)-hexenoyl-CoA + H2O => (S)-hydroxyhexanoyl-CoA  (mitochondria)
   Genes: HADHA and EHHADH and ECHS1
   Evidence: PMID 8012501, 8188243, 13295248

35. MAR03158, EC 1.1.1.35, 1.1.1.211
   (S)-hydroxyhexanoyl-CoA + NAD+ => 3-oxohexanoyl-CoA + H+ + NADH  (mitochondria)
   Genes: HSD17B10 and HADHA and HADH
   Evidence: PMID 10231530, 10329704, 1550553, 1651711, 7150615, 8188243, 8687463, 9553139, 8687463

36. MAR03160, EC 2.3.1.16, 1.1.1.211
   3-oxohexanoyl-CoA + CoA => acetyl-CoA + butyryl-CoA  (mitochondria)
   Genes: HADHA and HADHB and ACAA2
   Evidence: PMID 10806397, 1121274, 1679347, 1735445, 1979337, 2048733, 3194209, 6378901, 8241273, 1550553

37. MAR03398, EC 4.2.1.17, 1.1.1.35, 1.1.1.211, 1.3.8.7, 1.3.8.8, 1.3.8.9, 2.3.1.16
   (9E)-tetradecenoyl-CoA + 6 CoA + 5 FAD + 6 H2O + 6 NAD+ => 7 acetyl-CoA + 5 FADH2 + 6 H+ + 6 NADH  (mitochondria)
   Genes: ACAA1 or HSD17B10 or ACADVL or HADHA or ACADL or ACADM or ECHS1 or HADHB or HADH or ACAA2 or ACAD9 Closed in the default model.

38. MAR03406, EC 4.2.1.17, 1.1.1.35, 1.1.1.211, 1.3.8.7, 1.3.8.8, 1.3.8.9, 2.3.1.16
   (13Z)-octadecenoyl-CoA + 8 CoA + 7 FAD + 8 H2O + 8 NAD+ => 9 acetyl-CoA + 7 FADH2 + 8 H+ + 8 NADH  (mitochondria)
   Genes: ACAA1 or HSD17B10 or ACADVL or HADHA or ACADL or ACADM or ECHS1 or HADHB or HADH or ACAA2 or ACAD9 Closed in the default model.

39. MAR03407, EC 4.2.1.17, 1.1.1.35, 1.1.1.211, 1.3.8.7, 1.3.8.8, 1.3.8.9, 2.3.1.16
   (9E)-octadecenoyl-CoA + 8 CoA + 7 FAD + 8 H2O + 8 NAD+ => 9 acetyl-CoA + 7 FADH2 + 8 H+ + 8 NADH  (mitochondria)
   Genes: ACAA1 or HSD17B10 or ACADVL or HADHA or ACADL or ACADM or ECHS1 or HADHB or HADH or ACAA2 or ACAD9 Closed in the default model.

40. MAR03408, EC 4.2.1.17, 1.1.1.35, 1.1.1.211, 1.3.8.7, 1.3.8.8, 1.3.8.9, 2.3.1.16
   (7Z)-octadecenoyl-CoA + 8 CoA + 7 FAD + 8 H2O + 8 NAD+ => 9 acetyl-CoA + 7 FADH2 + 8 H+ + 8 NADH  (mitochondria)
   Genes: ACAA1 or HSD17B10 or ACADVL or HADHA or ACADL or ACADM or ECHS1 or HADHB or HADH or ACAA2 or ACAD9 Closed in the default model.

41. MAR03409, EC 4.2.1.17, 1.1.1.35, 1.1.1.211, 1.3.8.7, 1.3.8.8, 1.3.8.9, 2.3.1.16
   (6Z,9Z)-octadecadienoyl-CoA + 8 CoA + 6 FAD + 8 H2O + 8 NAD+ => 9 acetyl-CoA + 6 FADH2 + 8 H+ + 8 NADH  (mitochondria)
   Genes: ACAA1 or HSD17B10 or ACADVL or HADHA or ACADL or ACADM or ECHS1 or HADHB or HADH or ACAA2 or ACAD9 Closed in the default model.

42. MAR03411, EC 4.2.1.17, 1.1.1.35, 1.1.1.211, 1.3.8.7, 1.3.8.8, 1.3.8.9, 2.3.1.16
   9-eicosenoyl-CoA + 9 CoA + 8 FAD + 9 H2O + 9 NAD+ => 10 acetyl-CoA + 8 FADH2 + 9 H+ + 9 NADH  (mitochondria)
   Genes: ACAA1 or HSD17B10 or ACADVL or HADHA or ACADL or ACADM or ECHS1 or HADHB or HADH or ACAA2 or ACAD9 Closed in the default model.

43. MAR03413, EC 4.2.1.17, 1.1.1.35, 1.1.1.211, 1.3.8.7, 1.3.8.8, 1.3.8.9, 2.3.1.16
   (8Z,11Z)-eicosadienoyl-CoA + 9 CoA + 7 FAD + 9 H2O + 9 NAD+ => 10 acetyl-CoA + 7 FADH2 + 9 H+ + 9 NADH  (mitochondria)
   Genes: ACAA1 or HSD17B10 or ACADVL or HADHA or ACADL or ACADM or ECHS1 or HADHB or HADH or ACAA2 or ACAD9 Closed in the default model.

44. MAR03414, EC 4.2.1.17, 1.1.1.35, 1.1.1.211, 1.3.8.7, 1.3.8.8, 1.3.8.9, 2.3.1.16
   (5Z,8Z,11Z)-eicosatrienoyl-CoA + 9 CoA + 6 FAD + 9 H2O + 9 NAD+ => 10 acetyl-CoA + 6 FADH2 + 9 H+ + 9 NADH  (mitochondria)
   Genes: ACAA1 or HSD17B10 or ACADVL or HADHA or ACADL or ACADM or ECHS1 or HADHB or HADH or ACAA2 or ACAD9 Closed in the default model.

45. MAR03416, EC 4.2.1.17, 1.1.1.35, 1.1.1.211, 1.3.8.7, 1.3.8.8, 1.3.8.9, 2.3.1.16
   (11Z)-docosenoyl-CoA + 10 CoA + 9 FAD + 10 H2O + 10 NAD+ => 11 acetyl-CoA + 9 FADH2 + 10 H+ + 10 NADH  (mitochondria)
   Genes: ACAA1 or HSD17B10 or ACADVL or HADHA or ACADL or ACADM or ECHS1 or HADHB or HADH or ACAA2 or ACAD9 Closed in the default model.

46. MAR03421, EC 4.2.1.17, 1.1.1.35, 1.1.1.211, 1.3.8.7, 1.3.8.8, 1.3.8.9, 2.3.1.16
   (7Z,10Z,13Z,16Z)-docosatetraenoyl-CoA + 10 CoA + 6 FAD + 10 H2O + 10 NAD+ => 11 acetyl-CoA + 6 FADH2 + 10 H+ + 10 NADH  (mitochondria)
   Genes: ACAA1 or HSD17B10 or ACADVL or HADHA or ACADL or ACADM or ECHS1 or HADHB or HADH or ACAA2 or ACAD9 Closed in the default model.

47. MAR03422, EC 4.2.1.17, 1.1.1.35, 1.1.1.211, 1.3.8.7, 1.3.8.8, 1.3.8.9, 2.3.1.16
   (4Z,7Z,10Z,13Z,16Z)-docosapentaenoyl-CoA + 10 CoA + 5 FAD + 10 H2O + 10 NAD+ => 11 acetyl-CoA + 5 FADH2 + 10 H+ + 10 NADH  (mitochondria)
   Genes: ACAA1 or HSD17B10 or ACADVL or HADHA or ACADL or ACADM or ECHS1 or HADHB or HADH or ACAA2 or ACAD9 Closed in the default model.

48. MAR03423, EC 4.2.1.17, 1.1.1.35, 1.1.1.211, 1.3.8.7, 1.3.8.8, 1.3.8.9, 2.3.1.16
   (11Z,14Z)-eicosadienoyl-CoA + 9 CoA + 7 FAD + 9 H2O + 9 NAD+ => 10 acetyl-CoA + 7 FADH2 + 9 H+ + 9 NADH  (mitochondria)
   Genes: ACAA1 or HSD17B10 or ACADVL or HADHA or ACADL or ACADM or ECHS1 or HADHB or HADH or ACAA2 or ACAD9 Closed in the default model.

49. MAR03424, EC 4.2.1.17, 1.1.1.35, 1.1.1.211, 1.3.8.7, 1.3.8.8, 1.3.8.9, 2.3.1.16
   (13Z,16Z)-docosadienoyl-CoA + 10 CoA + 8 FAD + 10 H2O + 10 NAD+ => 11 acetyl-CoA + 8 FADH2 + 10 H+ + 10 NADH  (mitochondria)
   Genes: ACAA1 or HSD17B10 or ACADVL or HADHA or ACADL or ACADM or ECHS1 or HADHB or HADH or ACAA2 or ACAD9 Closed in the default model.

50. MAR03425, EC 4.2.1.17, 1.1.1.35, 1.1.1.211, 1.3.8.7, 1.3.8.8, 1.3.8.9, 2.3.1.16
   10,13,16-docosatrienoyl-CoA + 10 CoA + 7 FAD + 10 H2O + 10 NAD+ => 11 acetyl-CoA + 7 FADH2 + 10 H+ + 10 NADH  (mitochondria)
   Genes: ACAA1 or HSD17B10 or ACADVL or HADHA or ACADL or ACADM or ECHS1 or HADHB or HADH or ACAA2 or ACAD9 Closed in the default model.

51. MAR03426, EC 4.2.1.17, 1.1.1.35, 1.1.1.211, 1.3.8.7, 1.3.8.8, 1.3.8.9, 2.3.1.16
   8 CoA + 5 FAD + 8 H2O + linolenoyl-CoA + 8 NAD+ => 9 acetyl-CoA + 5 FADH2 + 8 H+ + 8 NADH  (mitochondria)
   Genes: ACAA1 or HSD17B10 or ACADVL or HADHA or ACADL or ACADM or ECHS1 or HADHB or HADH or ACAA2 or ACAD9 Closed in the default model.

52. MAR09719, EC 4.2.1.17, 1.1.1.35, 1.1.1.211, 1.3.8.7, 1.3.8.8, 1.3.8.9, 2.3.1.16
   (6Z,9Z,12Z,15Z)-octadecatetraenoyl-CoA + 8 CoA + 4 FAD + 8 H2O + 8 NAD+ => 9 acetyl-CoA + 4 FADH2 + 8 H+ + 8 NADH  (mitochondria)
   Genes: ACAA1 or HSD17B10 or ACADVL or HADHA or ACADL or ACADM or ECHS1 or HADHB or HADH or ACAA2 or ACAD9 Closed in the default model.

53. MAR03427, EC 4.2.1.17, 1.1.1.35, 1.1.1.211, 1.3.8.7, 1.3.8.8, 1.3.8.9, 2.3.1.16
   (8Z,11Z,14Z,17Z)-eicosatetraenoyl-CoA + 9 CoA + 5 FAD + 9 H2O + 9 NAD+ => 10 acetyl-CoA + 5 FADH2 + 9 H+ + 9 NADH  (mitochondria)
   Genes: ACAA1 or HSD17B10 or ACADVL or HADHA or ACADL or ACADM or ECHS1 or HADHB or HADH or ACAA2 or ACAD9 Closed in the default model.

54. MAR03428, EC 4.2.1.17, 1.1.1.35, 1.1.1.211, 1.3.8.7, 1.3.8.8, 1.3.8.9, 2.3.1.16
   (5Z,8Z,11Z,14Z,17Z)-eicosapentaenoyl-CoA + 9 CoA + 4 FAD + 9 H2O + 9 NAD+ => 10 acetyl-CoA + 4 FADH2 + 9 H+ + 9 NADH  (mitochondria)
   Genes: ACAA1 or HSD17B10 or ACADVL or HADHA or ACADL or ACADM or ECHS1 or HADHB or HADH or ACAA2 or ACAD9 Closed in the default model.

55. MAR03429, EC 4.2.1.17, 1.1.1.35, 1.1.1.211, 1.3.8.7, 1.3.8.8, 1.3.8.9, 2.3.1.16
   (7Z,10Z,13Z,16Z,19Z)-docosapentaenoyl-CoA + 10 CoA + 5 FAD + 10 H2O + 10 NAD+ => 11 acetyl-CoA + 5 FADH2 + 10 H+ + 10 NADH  (mitochondria)
   Genes: ACAA1 or HSD17B10 or ACADVL or HADHA or ACADL or ACADM or ECHS1 or HADHB or HADH or ACAA2 or ACAD9 Closed in the default model.

56. MAR03430, EC 4.2.1.17, 1.1.1.35, 1.1.1.211, 1.3.8.7, 1.3.8.8, 1.3.8.9, 2.3.1.16
   (4Z,7Z,10Z,13Z,16Z,19Z)-docosahexaenoyl-CoA + 10 CoA + 4 FAD + 10 H2O + 10 NAD+ => 11 acetyl-CoA + 4 FADH2 + 10 H+ + 10 NADH  (mitochondria)
   Genes: ACAA1 or HSD17B10 or ACADVL or HADHA or ACADL or ACADM or ECHS1 or HADHB or HADH or ACAA2 or ACAD9 Closed in the default model.

57. MAR03431, EC 4.2.1.17, 1.1.1.35, 1.1.1.211, 1.3.8.7, 1.3.8.8, 1.3.8.9, 2.3.1.16
   (11Z,14Z,17Z)-eicosatrienoyl-CoA + 9 CoA + 6 FAD + 9 H2O + 9 NAD+ => 10 acetyl-CoA + 6 FADH2 + 9 H+ + 9 NADH  (mitochondria)
   Genes: ACAA1 or HSD17B10 or ACADVL or HADHA or ACADL or ACADM or ECHS1 or HADHB or HADH or ACAA2 or ACAD9 Closed in the default model.

58. MAR03432, EC 4.2.1.17, 1.1.1.35, 1.1.1.211, 1.3.8.7, 1.3.8.8, 1.3.8.9, 2.3.1.16
   13,16,19-docosatrienoyl-CoA + 10 CoA + 7 FAD + 10 H2O + 10 NAD+ => 11 acetyl-CoA + 7 FADH2 + 10 H+ + 10 NADH  (mitochondria)
   Genes: ACAA1 or HSD17B10 or ACADVL or HADHA or ACADL or ACADM or ECHS1 or HADHB or HADH or ACAA2 or ACAD9 Closed in the default model.

59. MAR03433, EC 4.2.1.17, 1.1.1.35, 1.1.1.211, 1.3.8.7, 1.3.8.8, 1.3.8.9, 2.3.1.16
   10,13,16,19-docosatetraenoyl-CoA + 10 CoA + 6 FAD + 10 H2O + 10 NAD+ => 11 acetyl-CoA + 6 FADH2 + 10 H+ + 10 NADH  (mitochondria)
   Genes: ACAA1 or HSD17B10 or ACADVL or HADHA or ACADL or ACADM or ECHS1 or HADHB or HADH or ACAA2 or ACAD9 Closed in the default model.

Genes: ACADVL, ACADL, ACADM, ACAD9, HADHA, EHHADH, ECHS1, HSD17B10, HADH, HADHB, ACAA2, ACADSB, ACAA1